Butanoate metabolism in an organism or community that the file does not name
Subsystem of P2_G8 (Mvgnu/glyclact), a genome-scale metabolic model of an organism or community that the file does not name. It holds 14 reactions and 13 genes.
The model file names no subsystems; reactions are grouped by the subsystem or pathway that their identifiers have in BiGG, VMH, KEGG or MetaCyc, so a group may be only a fragment of its pathway.

1. Alcohol dehydrogenase (butanol) NADP depnedent (ALCD4y), EC 1.1.1.-, 1.1.1.1, 1.1.1.188, 1.1.1.2, 1.1.1.21
   Butanol + NADP+ => Butanal + H+ + NADPH  (cytosol)

2. Butanol synthase (BTS), EC 1.1.1.-
   Butanal + H+ + NADH <=> 1-Butanol + NAD+  (cytosol)
   Genes: MBJDDIIC_00164 or MBJDDIIC_03185

3. Butanol synthase (NADPH) (BTS_nadph), EC 1.1.1.-, 1.1.1.1, 1.1.1.188, 1.1.1.2, 1.1.1.21
   Butanal + H+ + NADPH => 1-Butanol + NADP+  (cytosol)

4. 3-HYDROXYBUTYRATE-DEHYDROGENASE-RXN (BDH), EC 1.1.1.30
   (R)-3-Hydroxybutanoate + NAD+ <=> Acetoacetate + H+ + NADH  (cytosol)
   Genes: MBJDDIIC_00994 or MBJDDIIC_02213

5. R R  butanediol dehydrogenase (BTDD_RR), EC 1.1.1.4
   R R 2 3 Butanediol + NAD+ <=> R Acetoin + H+ + NADH  (cytosol)
   Genes: MBJDDIIC_02417

6. Acetoin dehydrogenase (ACTD), EC 1.1.1.303
   R Acetoin + NAD+ => Diacetyl + H+ + NADH  (cytosol)
   Genes: MBJDDIIC_00980

7. ACTD_1
   Diacetyl + NADH + H+ => R Acetoin + NAD+  (cytosol)
   Genes: MBJDDIIC_00469

8. SAOR
   Diacetyl + NADH + H+ => S-acetoin + NAD+  (cytosol)
   Genes: MBJDDIIC_00469

9. AAAN
   Acetaldehyde + Acetyl-CoA + H+ + NADH <=> S-acetoin + CoA + NAD+  (cytosol)
   Genes: MBJDDIIC_00944 and MBJDDIIC_01504

10. 3-Hydroxybutanoyl-CoA:NADP+ oxidoreductase (HBCO_nadp), EC 1.1.1.157, 1.1.1.35
   Acetoacetyl-CoA + H+ + NADPH <=> (S)-3-Hydroxybutanoyl-CoA + NADP+  (cytosol)
   Genes: MBJDDIIC_00865

11. HCO3 equilibration reaction (HCO3E), EC 4.2.1.1
   CO2 + H2O <=> H+ + Bicarbonate  (cytosol)
   Genes: MBJDDIIC_00258 (can also be spontaneous)

12. HMGL_2
   Hydroxymethylglutaryl CoA => Acetoacetate + Acetyl-CoA  (cytosol)
   Genes: MBJDDIIC_00866

13. T2ECR
   Crotonoyl-CoA + H+ + NADPH => Butanoyl-CoA + NADP+  (cytosol)
   Genes: MBJDDIIC_02658

14. VACOAI_2
   4 H+ + Vinylacetyl-CoA <=> Crotonyl-CoA  (cytosol)

Genes: MBJDDIIC_00944, MBJDDIIC_01504, MBJDDIIC_00980, MBJDDIIC_00469, MBJDDIIC_00994, MBJDDIIC_02213, MBJDDIIC_02417, MBJDDIIC_00164, MBJDDIIC_03185, MBJDDIIC_00865, MBJDDIIC_00258, MBJDDIIC_00866, MBJDDIIC_02658